One subsystem of KBase model GCF_000007265.1, a genome-scale metabolic model of Streptococcus agalactiae 2603V/R: 3 reactions and 3 genes.
The model file names no subsystems; reactions are grouped by the subsystem or pathway that their identifiers have in BiGG, VMH, KEGG or MetaCyc, so a group may be only a fragment of its pathway.

- ATP + L-Alanine + UDP-MurNAc → ADP + Phosphate + H+ + UDP-N-acetylmuramoyl-L-alanine in the cytosol. UDP-N-acetylmuramate:L-alanine ligase (ADP-forming) (EC 6.3.2.8), encoded by SAG1615.
- ATP + D-Glutamate + UDP-N-acetylmuramoyl-L-alanine → ADP + Phosphate + H+ + UDP-N-acetylmuramoyl-L-alanyl-D-glutamate in the cytosol. UDP-N-acetylmuramoyl-L-alanine:D-glutamate ligase(ADP-forming) (EC 6.3.2.9), encoded by SAG0475.
- L-Glutamate ⇌ D-Glutamate in the cytosol. glutamate racemase (EC 5.1.1.3), encoded by SAG1600.

Subsystem: D-Glutamine and D-glutamate metabolism